A KEGG organism pathway
Organism: Leptonychotes weddellii (Weddell seal) (Eukaryotes > Animals > Mammals > Carnivora)
The steps and any description are KEGG's general ones. This genome's genes are matched to them by orthology.

## Reactions
  epsilon-Caprolactone => 6-Hydroxyhexanoic acid. epsilon-Caprolactone + H2O <=> 6-Hydroxyhexanoic acid (R03751, EC 3.1.1.17). Catalysed by gluconolactonase: RGN (102732457).
  6-Hydroxyhexanoic acid => Adipate semialdehyde. 6-Hydroxyhexanoic acid + NADP+ <=> Adipate semialdehyde + NADPH + H+ (R05231, EC 1.1.1.2). Catalysed by alcohol dehydrogenase (NADP+): AKR1A1 (102732533).
  1-Hydroxymethylnaphthalene => 1-Naphthaldehyde. 1-Hydroxymethylnaphthalene + NAD+ <=> 1-Naphthaldehyde + NADH + H+ (R06917, EC 1.1.1.1). Catalysed by S-(hydroxymethyl)glutathione dehydrogenase / alcohol dehydrogenase: ADH5 (102728452).
  (2-Naphthyl)methanol => 2-Naphthaldehyde. (2-Naphthyl)methanol + NAD+ <=> 2-Naphthaldehyde + NADH + H+ (R06927, EC 1.1.1.1). Catalysed by S-(hydroxymethyl)glutathione dehydrogenase / alcohol dehydrogenase: ADH5.

The pathway described above: Degradation of aromatic compounds - Leptonychotes weddellii (Weddell seal)
KEGG pathway lww01220
Class: Pathway map

Microorganisms are known to be capable of degrading diverse chemical substances including man-made chemicals in the environment that are mostly aromatic compounds. This diagram illustrates combination patterns of reaction modules for biodegradation of aromatic compounds, consisting of three main types of ring dihydroxylation modules, followed by meta- or ortho-cleavage modules, together with an optional preprocessing module for converting methyl group to carboxyl group on the aromatic ring.
